Murein Recycling in Actinomyces cardiffensis F0333
Subsystem of EMBL GEMs Actinomyces cardiffensis F0333, a genome-scale metabolic model of Actinomyces cardiffensis F0333. It holds 3 reactions and 1 gene.
The model file names no subsystems; reactions are grouped by the subsystem or pathway that their identifiers have in BiGG, VMH, KEGG or MetaCyc, so a group may be only a fragment of its pathway.

- H2O + Two disacharide linked murein units, pentapeptide crosslinked tetrapeptide (A2pm->D-ala) (middle of chain) -> Two linked disacharide pentapeptide and tetrapeptide murein units (uncrosslinked, middle of chain) in the periplasm. Murein D,D-endopeptidase (murein5px4p) (periplasm), encoded by dacB.
- Two linked disacharide tetrapeptide murein units (uncrosslinked, middle of chain) -> 2 N-Acetyl-D-glucosamine(anhydrous)N-Acetylmuramyl-tetrapeptide in the periplasm. Murein lytic transglycosylase (murein4p4p) (periplasm), no gene assigned.
- N-Acetyl-D-glucosamine(anhydrous)N-Acetylmuramyl-tetrapeptide + H2O -> L-alanine-D-glutamate-meso-2,6-diaminoheptanedioate-D-alanine + N-Acetyl-D-glucosamine(anhydrous)N-Acetylmuramic acid in the periplasm. N-Acetyl-D-glucosamine(anhydrous)N-Acetylmuramyl-tetrapeptide amidase (periplasm), no gene assigned.